Cardiolipin Biosynthesis CL(22:5(4Z,7Z,10Z,13Z,16Z)/20:4(5Z,8Z,11Z,14Z)/22:5(4Z,7Z,10Z,13Z,16Z)/20:4(5Z,8Z,11Z,14Z)) (SMP0072374, PW073390)

Organism: Mus musculus
Category: Metabolic

Steps:
1. NADH + Dihydroxyacetone phosphate + Hydrogen Ion => NAD + Glycerol 3-phosphate; enzyme: Glycerol-3-phosphate dehydrogenase [NAD(+)], cytoplasmic (Gpd1)
2. Osbondoyl-CoA + Glycerol 3-phosphate => Coenzyme A + LPA(22:5(4Z,7Z,10Z,13Z,16Z)/0:0); enzyme: Glycerol-3-phosphate acyltransferase 1, mitochondrial (Gpam)
3. Arachidonyl-CoA + LPA(22:5(4Z,7Z,10Z,13Z,16Z)/0:0) => Coenzyme A + PA(22:5(4Z,7Z,10Z,13Z,16Z)/20:4(5Z,8Z,11Z,14Z)); enzyme: 1-acyl-sn-glycerol-3-phosphate acyltransferase epsilon (Agpat5)
4. Transport: PA(22:5(4Z,7Z,10Z,13Z,16Z)/20:4(5Z,8Z,11Z,14Z)) [Mitochondrial Outer Membrane] => PA(22:5(4Z,7Z,10Z,13Z,16Z)/20:4(5Z,8Z,11Z,14Z)) [Mitochondrial Inner Membrane]
5. Cytidine triphosphate + PA(22:5(4Z,7Z,10Z,13Z,16Z)/20:4(5Z,8Z,11Z,14Z)) => CDP-DG(22:5(4Z,7Z,10Z,13Z,16Z)/20:4(5Z,8Z,11Z,14Z)) + Pyrophosphate; enzyme: Phosphatidate cytidylyltransferase 2 (Cds2); EC 2.7.7.41
6. CDP-DG(22:5(4Z,7Z,10Z,13Z,16Z)/20:4(5Z,8Z,11Z,14Z)) + Glycerol 3-phosphate => Cytidine monophosphate + PGP(22:5(4Z,7Z,10Z,13Z,16Z)/20:4(5Z,8Z,11Z,14Z)); enzyme: CDP-diacylglycerol--glycerol-3-phosphate 3-phosphatidyltransferase, mitochondrial (Pgs1); EC 2.7.8.5
7. Water + PGP(22:5(4Z,7Z,10Z,13Z,16Z)/20:4(5Z,8Z,11Z,14Z)) => PG(22:5(4Z,7Z,10Z,13Z,16Z)/20:4(5Z,8Z,11Z,14Z)) + Phosphate; enzyme: Phosphatidylglycerophosphatase and protein-tyrosine phosphatase 1 (Ptpmt1)
8. CDP-DG(22:5(4Z,7Z,10Z,13Z,16Z)/20:4(5Z,8Z,11Z,14Z)) + PG(22:5(4Z,7Z,10Z,13Z,16Z)/20:4(5Z,8Z,11Z,14Z)) => Cytidine monophosphate + CL(22:5(4Z,7Z,10Z,13Z,16Z)/20:4(5Z,8Z,11Z,14Z)/22:5(4Z,7Z,10Z,13Z,16Z)/20:4(5Z,8Z,11Z,14Z)); enzyme: Cardiolipin synthase (CMP-forming) (Crls1)

Linked pathways:
Glycolysis via Dihydroxyacetone phosphate

Proteins:
Glycerol-3-phosphate acyltransferase 1, mitochondrial (Gpam, Q61586); Phosphatidylglycerophosphatase and protein-tyrosine phosphatase 1 (Ptpmt1, Q66GT5); CDP-diacylglycerol--glycerol-3-phosphate 3-phosphatidyltransferase, mitochondrial (Pgs1, Q8BHF7); Phosphatidate cytidylyltransferase 2 (Cds2, Q99L43); 1-acyl-sn-glycerol-3-phosphate acyltransferase epsilon (Agpat5, Q9D1E8); Cardiolipin synthase (CMP-forming) (Crls1, Q80ZM8); Glycerol-3-phosphate dehydrogenase [NAD(+)], cytoplasmic (Gpd1, P13707)

Metabolites:
Arachidonyl-CoA; CDP-DG(22:5(4Z,7Z,10Z,13Z,16Z)/20:4(5Z,8Z,11Z,14Z)); CL(22:5(4Z,7Z,10Z,13Z,16Z)/20:4(5Z,8Z,11Z,14Z)/22:5(4Z,7Z,10Z,13Z,16Z)/20:4(5Z,8Z,11Z,14Z)); Coenzyme A; Cytidine monophosphate; Cytidine triphosphate; Dihydroxyacetone phosphate; Glycerol 3-phosphate; Hydrogen Ion; LPA(22:5(4Z,7Z,10Z,13Z,16Z)/0:0); NAD; NADH; Osbondoyl-CoA; PA(22:5(4Z,7Z,10Z,13Z,16Z)/20:4(5Z,8Z,11Z,14Z)); PG(22:5(4Z,7Z,10Z,13Z,16Z)/20:4(5Z,8Z,11Z,14Z)); PGP(22:5(4Z,7Z,10Z,13Z,16Z)/20:4(5Z,8Z,11Z,14Z)); Phosphate; Pyrophosphate; Water

Summary:
Cardiolipin (CL) is an important component of the inner mitochondrial membrane where it constitutes about 20% of the total lipid composition. It is essential for the optimal function of numerous enzymes that are involved in mitochondrial energy metabolism (Wikipedia). Cardiolipin biosynthesis occurs mainly in the mitochondria, but there also exists an alternative synthesis route for CDP-diacylglycerol that takes place in the endoplasmic reticulum. This second route may supplement this pathway. All membrane-localized enzymes are coloured dark green in the image. First, dihydroxyacetone phosphate (or glycerone phosphate) from glycolysis is used by the cytosolic enzyme glycerol-3-phosphate dehydrogenase [NAD(+)] to synthesize sn-glycerol 3-phosphate. Second, the mitochondrial outer membrane enzyme glycerol-3-phosphate acyltransferase esterifies an acyl-group to the sn-1 position of sn-glycerol 3-phosphate to form 1-acyl-sn-glycerol 3-phosphate (lysophosphatidic acid or LPA). Third, the enzyme 1-acyl-sn-glycerol-3-phosphate acyltransferase converts LPA into phosphatidic acid (PA or 1,2-diacyl-sn-glycerol 3-phosphate) by esterifying an acyl-group to the sn-2 position of the glycerol backbone. PA is then transferred to the inner mitochondrial membrane to continue cardiolipin synthesis. Fourth, magnesium-dependent phosphatidate cytidylyltransferase catalyzes the conversion of PA into CDP-diacylglycerol. Fifth, CDP-diacylglycerol--glycerol-3-phosphate 3-phosphatidyltransferase synthesizes phosphatidylglycerophosphate (PGP). Sixth, phosphatidylglycerophosphatase and protein-tyrosine phosphatase dephosphorylates PGP to form phosphatidylglycerol (PG). Last, cardiolipin synthase catalyzes the synthesis of cardiolipin by transferring a phosphatidyl group from a second CDP-diacylglycerol to PG. It requires a divalent metal cation cofactor.